One subsystem of Generated by homology with MetaCyc database (JunGeng/Microbiota-D3), a genome-scale metabolic model of Bacteroides xylanisolvens: 4 reactions and 7 genes.

1. ribitol-5-phosphate cytidylyltransferase;D-ribitol-5-phosphate cytidylyltransferase, EC 2.7.7.40
   D-ribitol 5-phosphate + CTP + H+ => CDP-ribitol + diphosphate  (system)
   Genes: WP_004297252.1
   Rhea 12456; KEGG R02921

2. Glc-AATGal-PP-undecaprenol phosphoribityltransferase
   CDP-ribitol + Glc-AATGal-PP-undecaprenol => CMP + (Rib-ol)-P-Glc-AATGal-PP-undecaprenol + H+  (system)
   Genes: WP_087318432.1

3. Rbo-P-Glc-AATGal-PP-undecaprenol N-acetyl-D-galactosamine transferase
   UDP-N-acetyl-alpha-D-galactosamine + (Rib-ol)-P-Glc-AATGal-PP-undecaprenol => GalNAc-(Rib-ol)-P-Glc-AATGal-PP-undecaprenol + H+ + UDP  (system)
   Genes: WP_008016446.1 or WP_008016447.1 or WP_008997623.1 or WP_074560136.1

4. GalNAc-GalNAc-Rbo-P-Glc-AATGal-PP-undecaprenol phosphocholine transferase
   CDP-choline + GalNAc-GalNAc-(Rib-ol)-P-Glc-AATGal-PP-undecaprenol => CMP + (Chol-P-GalNAc)-GalNAc-(Rib-ol)-P-Glc-AATGal-PP-undecaprenol + H+  (system)
   Genes: WP_141408728.1

Subsystem: type IV lipoteichoic acid biosynthesis (S. pneumoniae)